Organism: Homo sapiens
Category: Metabolic

Description
A triglyceride (TG, triacylglycerol, TAG, or triacylglyceride) is an ester derived from glycerol and three fatty acids. Triglycerides are the main constituents of body fat in humans and other animals, as well as vegetable fat. They are also present in the blood to enable the bidirectional transference of adipose fat and blood glucose from the liver, and are a major component of human skin oils. (Wikipedia) De novo biosynthesis of triglycerides is also known as the phosphatidic acid pathway, and it is mainly associated with the liver and adipose tissue. All membrane-localized enzymes are coloured dark green in the image. First, dihydroxyacetone phosphate (or glycerone phosphate) from glycolysis is used by the cytosolic enzyme glycerol-3-phosphate dehydrogenase [NAD(+)] to synthesize sn-glycerol 3-phosphate. Second, the mitochondrial outer membrane enzyme glycerol-3-phosphate acyltransferase esterifies an acyl-group to the sn-1 position of sn-glycerol 3-phosphate to form 1-acyl-sn-glycerol 3-phosphate (lysophosphatidic acid or LPA). The next three steps are localized to the endoplasmic reticulum membrane. The enzyme 1-acyl-sn-glycerol-3-phosphate acyltransferase converts LPA into phosphatidic acid (1,2-diacyl-sn-glycerol 3-phosphate) by esterifying an acyl-group to the sn-2 position of the glycerol backbone. Next, magnesium-dependent phosphatidate phosphatase catalyzes the conversion of phosphatidic acid into diacylglycerol. Last, the enzyme diacylglycerol O-acyltransferase synthesizes triacylglycerol from diacylglycerol and a fatty acyl-CoA.

Reactions and transport
1. NADH + Dihydroxyacetone phosphate + Hydrogen Ion => NAD + Glycerol 3-phosphate; catalysed by Glycerol-3-phosphate dehydrogenase [NAD(+)], cytoplasmic (GPD1)
2. Isononadecanoyl-CoA + Glycerol 3-phosphate => Coenzyme A + LPA(i-19:0/0:0); catalysed by Glycerol-3-phosphate acyltransferase 1, mitochondrial (GPAM)
3. Isotetracosanoyl-CoA + LPA(i-19:0/0:0) => Coenzyme A + PA(i-19:0/i-24:0); catalysed by 1-acyl-sn-glycerol-3-phosphate acyltransferase alpha (AGPAT1)
4. Water + PA(i-19:0/i-24:0) => DG(i-19:0/i-24:0/0:0) + Phosphate; catalysed by Phosphatidate phosphatase LPIN1 (LPIN1)
5. DG(i-19:0/i-24:0/0:0) + Docosanoyl-CoA => Coenzyme A + TG(i-19:0/i-24:0/22:0); catalysed by Diacylglycerol O-acyltransferase 1 (DGAT1)

Linked pathways
Glycolysis via Dihydroxyacetone phosphate

Proteins
Glycerol-3-phosphate acyltransferase 1, mitochondrial (GPAM, Q9HCL2); Glycerol-3-phosphate dehydrogenase [NAD(+)], cytoplasmic (GPD1, P21695); 1-acyl-sn-glycerol-3-phosphate acyltransferase alpha (AGPAT1, Q99943); Diacylglycerol O-acyltransferase 1 (DGAT1, O75907); Phosphatidate phosphatase LPIN1 (LPIN1, Q14693)

Metabolites
Coenzyme A; DG(i-19:0/i-24:0/0:0); Dihydroxyacetone phosphate; Docosanoyl-CoA; Glycerol 3-phosphate; Hydrogen Ion; Isononadecanoyl-CoA; Isotetracosanoyl-CoA; LPA(i-19:0/0:0); NAD; NADH; PA(i-19:0/i-24:0); Phosphate; TG(i-19:0/i-24:0/22:0); Water

References
PMID 18238778, PMID 21873652, PMID 16214399, PMID 8944226, PMID 24549054, PMID 7772607, PMID 14702039, PMID 17974005

Pathway: De Novo Triacylglycerol Biosynthesis TG(i-19:0/i-24:0/22:0) (SMP0039819, PW040723)